Gut microbiome atlas model msp_1351: Drug metabolism - other enzymes
Organism: Clostridium celatum (metagenomic species pangenome msp_1351)
5 reactions.
The model file names no subsystems; reactions are grouped by the subsystem or pathway that their identifiers have in BiGG, VMH, KEGG or MetaCyc, so a group may be only a fragment of its pathway.

1. 5'-deoxy-5-fluorocytidine aminohydrolase, EC 3.5.4.5
   NH3 + Doxifluridine => H2O + H+ + 5'-Deoxy-5-fluorocytidine  (cytosol)

2. 5,6-dihydro-5-fluorouracil amidohydrolase, EC 3.5.2.2
   H2O + 5-Fluorodihydrouracil => H+ + 2-Fluoro-3-ureidopropionic acid  (cytosol)

3. ATP:5-fluorouridine 5'-phosphotransferase, EC 2.7.1.48
   ATP + 5-Fluorouridine <=> ADP + 5-Fluorouridine monophosphate  (cytosol)

4. 6-thioinosine 5'-monophosphate:NAD+ oxidoreductase, EC 1.1.1.205
   H2O + NAD + 6-Thioinosine 5'-monophosphate <=> NADH + H+ + 6-Thioxanthine 5'-monophosphate  (cytosol)

5. 6-thioxanthine 5'-monophosphate:L-glutamine amido-ligase, EC 6.3.5.2
   PPi + AMP + L-Glutamate + H+ + 6-Thioguanosine monophosphate => H2O + ATP + L-Glutamine + 6-Thioxanthine 5'-monophosphate  (cytosol)